One subsystem of 673.18 (emmamglass/ProbioticsAndWomensHealth), a genome-scale metabolic model of Grimontia hollisae: 15 reactions and 24 genes.
The model file names no subsystems; reactions are grouped by the subsystem or pathway that their identifiers have in BiGG, VMH, KEGG or MetaCyc, so a group may be only a fragment of its pathway.
The model names genes by KEGG entries, such as gho:AL542_05860. These are probably homologs, not this organism's own genes.

- (R)-S-Lactoylglutathione + H2O <-> D-Lactate + GSH + H+ in the cytosol. Glyoxalase Ii (EC 3.1.2.6), encoded by gho:AL542_05860 or gho:AL542_16245.
- (R)-S-Lactoylglutathione <-> 2-Oxopropanal + GSH in the cytosol. (R)-S-Lactoylglutathione methylglyoxal-lyase (isomerizing) (EC 4.4.1.5), encoded by metn:BK008_00430 or gho:AL542_14335 or gho:AL542_11810 or pob:LPB03_09145 or gho:AL542_13870 or smic:SmB9_21370.
- D-Lactaldehyde + NAD <-> NADH + H+ + 2-Oxopropanal in the cytosol. D-Lactaldehyde Dehydrogenase (EC 1.1.1.21, 1.1.1.78, 1.1.1.79), encoded by bbev:BBEV_2441.
- NAD + D-Lactate <-> NADH + Pyruvate + H+ in the cytosol. D-Lactate Dehydrogenase (EC 1.1.1.28), encoded by mkn:MKAN_03965.
- H2O + ATP + Pyruvate -> Phosphate + AMP + Phosphoenolpyruvate + 3 H+ in the cytosol. ATP:pyruvate, water phosphotransferase (EC 2.7.9.2), encoded by gho:AL542_04040.
- NTP + Pyruvate <-> NDP + Phosphoenolpyruvate + H+ in the cytosol. NTP:pyruvate O2-phosphotransferase (EC 2.7.1.40), encoded by gho:AL542_11785 or gho:AL542_14855.
- H2O + CO2 + Phosphoenolpyruvate <-> Phosphate + Oxaloacetate + H+ in the cytosol. Phosphoenolpyruvate Carboxylase (EC 4.1.1.31), encoded by gho:AL542_08450.
- Oxaloacetate + H+ -> CO2 + Pyruvate in the cytosol. Oxaloacetate Carboxy-Lyase (Pyruvate-Forming) (EC 1.1.1.38, 1.1.1.40, 4.1.1.112), encoded by gho:AL542_06685 or gho:AL542_06690.
- CoA + Pyruvate <-> Acetyl-CoA + Formate in the cytosol. Pyruvate Formate Lyase (EC 2.3.1.54), encoded by gho:AL542_13765 or pds:CAY62_10190.
- CoA + Acetyl adenylate <-> AMP + Acetyl-CoA + H+ in the cytosol. Acetyl Adenylate:Coa Acetyltransferase (EC 6.2.1.1), encoded by gho:AL542_10915.
- H2O + Acetyl-CoA + Glyoxalate -> CoA + H+ + L-Malate in the cytosol. Malate Synthase (EC 2.3.3.9, 4.1.3.2), encoded by gho:AL542_12960.
- NADP + L-Malate <-> NADPH + CO2 + Pyruvate in the cytosol. Malate Dehydrogenase (Oxaloacetate Decarboxylating) (Nadp+) (EC 1.1.1.40), encoded by gho:AL542_08480.
- NAD + L-Malate <-> NADH + CO2 + Pyruvate in the cytosol. 'malic' enzyme (EC 1.1.1.38, 1.1.1.39), encoded by gho:AL542_17085.
- H2O + Acetylphosphate -> Phosphate + Acetate + H+ in the cytosol. Acylphosphatase (EC 3.6.1.7), encoded by pecq:AD017_30410 or gho:AL542_15460.
- ATP + Acetate -> Acetyl adenylate + PPi in the cytosol. ATP:acetate adenylyltransferase (EC 6.2.1.1), encoded by gho:AL542_10915.

Genes: gho:AL542_04040, gho:AL542_05860, gho:AL542_16245, mkn:MKAN_03965, metn:BK008_00430, gho:AL542_14335, gho:AL542_11810, pob:LPB03_09145, gho:AL542_13870, smic:SmB9_21370, gho:AL542_11785, gho:AL542_14855, gho:AL542_13765, pds:CAY62_10190, gho:AL542_06685, gho:AL542_06690, gho:AL542_08480, gho:AL542_10915, bbev:BBEV_2441, gho:AL542_17085, pecq:AD017_30410, gho:AL542_15460, gho:AL542_12960, gho:AL542_08450

Subsystem: Pyruvate metabolism